EMBL GEMs Campylobacter upsaliensis DSM 5365: Threonine and Lysine Metabolism
Organism: Campylobacter upsaliensis DSM 5365
13 reactions and 13 genes.
The model file names no subsystems; reactions are grouped by the subsystem or pathway that their identifiers have in BiGG, VMH, KEGG or MetaCyc, so a group may be only a fragment of its pathway.

reaction | equation | compartment | EC | gene rule | PMID
ASPK: Aspartate kinase | L-Aspartate + ATP ⇌ 4-Phospho-L-aspartate + ADP | cytosol | 2.7.2.4 | WP_027304343.1 | -
ASAD: Aspartate-semialdehyde dehydrogenase | L-Aspartate 4-semialdehyde + NADP+ + Phosphate ⇌ 4-Phospho-L-aspartate + H+ + NADPH | cytosol | 1.2.1.11 | WP_027304081.1 | -
ATHRDHr: L-allo-threonine dehydrogenase | L-Allo-threonine + NADP+ ⇌ L-2-Amino-3-oxobutanoate + H+ + NADPH | cytosol | 1.1.1.381 | WP_027304016.1 | -
HSDy: Homoserine dehydrogenase (NADPH) | L-Homoserine + NADP+ ⇌ L-Aspartate 4-semialdehyde + H+ + NADPH | cytosol | 1.1.1.3 | WP_027303930.1 | -
DHDPS: Dihydrodipicolinate synthase | L-Aspartate 4-semialdehyde + Pyruvate → 2,3-Dihydrodipicolinate + H+ + 2 H2O | cytosol | - | WP_027303570.1 or WP_027304861.1 | -
DHDPRy: Dihydrodipicolinate reductase (NADPH) | 2,3-Dihydrodipicolinate + H+ + NADPH → NADP+ + 2,3,4,5-Tetrahydrodipicolinate | cytosol | 1.3.1.26 | WP_027304808.1 | -
THDPS: Tetrahydrodipicolinate succinylase | H2O + Succinyl-CoA + 2,3,4,5-Tetrahydrodipicolinate → CoA + N-Succinyl-2-L-amino-6-oxoheptanedioate | cytosol | 2.3.1.117 | WP_027304413.1 | -
SDPTA: Succinyldiaminopimelate transaminase | 2-Oxoglutarate + N-Succinyl-LL-2,6-diaminoheptanedioate ⇌ L-Glutamate + N-Succinyl-2-L-amino-6-oxoheptanedioate | cytosol | 2.6.1.17 | - | -
HSK: Homoserine kinase | ATP + L-Homoserine → ADP + H+ + O-Phospho-L-homoserine | cytosol | 2.7.1.39 | WP_027304682.1 | -
THRS: Threonine synthase | H2O + O-Phospho-L-homoserine → Phosphate + L-Threonine | cytosol | 4.2.3.1 | WP_027304100.1 | -
SDPDS: Succinyl-diaminopimelate desuccinylase | H2O + N-Succinyl-LL-2,6-diaminoheptanedioate → LL-2,6-Diaminoheptanedioate + Succinate | cytosol | 3.5.1.18 | WP_027304317.1 | -
DAPE: Diaminopimelate epimerase | LL-2,6-Diaminoheptanedioate ⇌ Meso-2,6-Diaminoheptanedioate | cytosol | 5.1.1.7 | WP_027304457.1 | -
DAPDC: Diaminopimelate decarboxylase | Meso-2,6-Diaminoheptanedioate + H+ → CO2 + L-Lysine | cytosol | 4.1.1.20 | WP_027304138.1 | -

Genes: WP_027304081.1, WP_027304343.1, WP_027304016.1, WP_027304138.1, WP_027304457.1, WP_027304808.1, WP_027303570.1, WP_027304861.1, WP_027303930.1, WP_027304682.1, WP_027304317.1, WP_027304413.1, WP_027304100.1